One subsystem of Lactobacillus animalis strain 381-IL-28 (Tjmoutinho/Lactobacillus), a genome-scale metabolic model of Ligilactobacillus animalis: 3 reactions and 3 genes.
The model file names no subsystems; reactions are grouped by the subsystem or pathway that their identifiers have in BiGG, VMH, KEGG or MetaCyc, so a group may be only a fragment of its pathway.

1. ATP:thiamine diphosphotransferase, EC 2.7.6.2
   ATP + Thiamin <-> AMP + TPP + H+  (cytosol)
   Genes: 1605_._9_._peg_._749

2. ATP:thiamin-phosphate phosphotransferase, EC 2.7.4.16
   ATP + H+ + Thiamine phosphate <-> ADP + TPP  (cytosol)
   Genes: 1605_._9_._peg_._971

3. Thiamin hydrolase, EC 3.5.99.2
   H2O + Thiamin -> H+ + Toxopyrimidine + 4-Methyl-5--2-hydroxyethyl-thiazole  (cytosol)
   Genes: 1605_._9_._peg_._1235

Subsystem: Thiamine metabolism